Pantothenate and CoA biosynthesis in Gardnerella vaginalis
Subsystem of 2702.498 (emmamglass/bacterialvaginosis_interactions), a genome-scale metabolic model of Gardnerella vaginalis. It holds 10 reactions and 6 genes.
The model file names no subsystems; reactions are grouped by the subsystem or pathway that their identifiers have in BiGG, VMH, KEGG or MetaCyc, so a group may be only a fragment of its pathway.
The model names genes by KEGG entries, such as gva:HMPREF0424_1063. These are probably homologs, not this organism's own genes.

reaction | equation | compartment | EC | gene rule | PMID
rxn02128_c: ATP:pantothenate 4'-phosphotransferase | Pantetheine + ATP <-> Phosphopantetheine + ADP + H+ | cytosol | 2.7.1.33, 2.7.1.34 | gva:HMPREF0424_1063 | -
rxn32643_c: Pantetheine-Phosphate Adenylyltransferase | ATP + Phosphopantetheine -> PPi + Dephospho-CoA | cytosol | 2.7.7.3 | gva:HMPREF0424_0332 | -
rxn33067_c: Dephospho-Coa Kinase | Dephospho-CoA + ATP -> ADP + CoA + H+ | cytosol | 2.7.1.24 | gva:HMPREF0424_0605 | -
rxn03047_c: ATP:pantothenate 4'-phosphotransferase | N-Pantothenoylcysteine + ATP <-> (R)-4'-Phosphopantothenoyl-L-cysteine + ADP + H+ | cytosol | 2.7.1.33 | gva:HMPREF0424_1063 | -
rxn06023_c: CoA:apo-[acyl-carrier-protein] pantetheinephosphotransferase | apo-ACP + CoA <-> Adenosine 3-5-bisphosphate + ACP | cytosol | 2.7.8.-, 2.7.8.7 | gva:HMPREF0424_1194 | -
rxn33164_c: Acetolactate Synthase | 2 Pyruvate + H+ -> ALCTT + CO2 | cytosol | 2.2.1.6 | gva:HMPREF0424_1043 | -
rxn02130_c: (R)-pantetheine amidohydrolase | H2O + Pantetheine <-> Cysteamine + PAN | cytosol | 3.5.1.92 | - | -
rxn12510_c: ATP:pantothenate 4'-phosphotransferase | PAN + ATP <-> 4-phosphopantothenate + ADP + H+ | cytosol | 2.7.1.33 | gva:HMPREF0424_1063 | -
rxn01792_c: Pantothenate amidohydrolase | H2O + PAN <-> beta-Alanine + Pantoate | cytosol | 3.5.1.22 | - | -
rxn37906_c: (R)-Pantoate:NADP+ 2-oxidoreductase | Pantoate + NADP <-> 2-Dehydropantoate + NADPH + H+ | cytosol | 1.1.1.169 | gva:HMPREF0424_1333 | -

Genes: gva:HMPREF0424_1333, gva:HMPREF0424_0605, gva:HMPREF0424_1063, gva:HMPREF0424_0332, gva:HMPREF0424_1194, gva:HMPREF0424_1043